One subsystem of Path2Models BMID000000142119, a genome-scale metabolic model of Leptolyngbya sp. PCC 7376: 34 reactions and 26 genes.
The model assigns no subsystems; reactions are grouped by the KEGG pathway of their KEGG reaction, so a group may be only a fragment of its pathway. Arrows are two-way because the pipeline did not curate directions.

1. GDP-L-fucose:NADP+ 4-oxidoreductase (3,5-epimerizing), EC 1.1.1.271
   H(+) + GDP-4-dehydro-6-deoxy-alpha-D-mannose(2-) + NADPH ⇌ GDP-beta-L-fucose(2-) + NADP(+)  (intracellular)
   Genes: Lepto7376_1310
   KEGG R05692

2. UDP-N-acetylmuramate:NADP+ oxidoreductase, EC 1.1.1.158
   H(+) + UDP-N-acetyl-3-O-(1-carboxylatovinyl)-alpha-D-glucosamine + NADPH ⇌ NADP(+) + UDP-N-acetyl-alpha-D-muramate  (intracellular)
   Genes: Lepto7376_0131
   KEGG R03192

3. UDP-N-acetylmuramate:NADP+ oxidoreductase, EC 1.1.1.158
   H(+) + NADH(2-) + UDP-N-acetyl-3-O-(1-carboxylatovinyl)-alpha-D-glucosamine ⇌ UDP-N-acetyl-alpha-D-muramate + NAD(+)  (intracellular)
   Genes: Lepto7376_0131
   KEGG R03191

4. UDP-glucose:NAD+ 6-oxidoreductase, EC 1.1.1.22
   H2O + UDP-D-glucose(2-) + 2 NAD(+) ⇌ 3 H(+) + 2 NADH(2-) + UDP-alpha-D-glucuronate(3-)  (intracellular)
   Genes: Lepto7376_1940
   KEGG R00286

5. GDP-mannose 4,6-hydro-lyase (GDP-4-dehydro-6-deoxy-D-mannose-forming), EC 4.2.1.47
   H2O + GDP-4-dehydro-6-deoxy-alpha-D-mannose(2-) ⇌ GDP-alpha-D-mannose  (intracellular)
   Genes: Lepto7376_0541
   KEGG R00888

6. GTP:alpha-D-mannose-1-phosphate guanylyltransferase, EC 2.7.7.13
   H(+) + GTP + alpha-D-mannose 1-phosphate(2-) ⇌ diphosphate(3-) + GDP-alpha-D-mannose  (intracellular)
   Genes: Lepto7376_0319
   KEGG R00885

7. GDP:D-mannose-1-phosphate guanylyltransferase, EC 2.7.7.22
   H(+) + GDP-alpha-D-mannose + phosphate ⇌ H(+) + GDP(2-) + alpha-D-mannose 1-phosphate(2-)  (intracellular)
   Genes: Lepto7376_0319
   KEGG R00883

8. D-mannose 6-phosphate 1,6-phosphomutase, EC 5.4.2.8
   alpha-D-mannose 1-phosphate(2-) ⇌ D-mannopyranose 6-phosphate(2-)  (intracellular)
   Genes: Lepto7376_0319
   KEGG R01818

9. D-mannose-6-phosphate aldose-ketose-isomerase, EC 5.3.1.8
   beta-D-fructofuranose 6-phosphate(2-) ⇌ D-mannopyranose 6-phosphate(2-)  (intracellular)
   Genes: Lepto7376_1743 or Lepto7376_2428
   KEGG R00772, R01819

10. CTP:alpha-D-glucose-1-phosphate cytidylyltransferase, EC 2.7.7.33
   H(+) + diphosphate(3-) + CDP-D-glucose(2-) ⇌ H(+) + CTP(3-) + alpha-D-glucose 1-phosphate(2-)  (intracellular)
   Genes: Lepto7376_0536
   KEGG R00956

11. CTP:N-acetylneuraminate cytidylyltransferase, EC 2.7.7.43
   H(+) + diphosphate(3-) + CMP-N-acetyl-beta-neuraminate ⇌ N-acetylneuraminate + CTP(3-)  (intracellular)
   Genes: Lepto7376_0082
   KEGG R01117

12. phosphoenolpyruvate:N-acetyl-D-mannosamine C-(1-carboxyvinyl)transferase (phosphate-hydrolysing, 2-carboxy-2-oxoethyl-forming), EC 2.5.1.56, 4.1.3.19
   H2O + N-acetyl-alpha-D-mannosamine + phosphoenolpyruvate ⇌ N-acetylneuraminate + phosphate  (intracellular)
   Genes: Lepto7376_0064
   KEGG R01804

13. CTP:N-glycoloylneuraminate cytidylyltransferase, EC 2.7.7.43
   H(+) + diphosphate(3-) + CMP-N-glycoloyl-beta-neuraminate(2-) ⇌ N-glycoloylneuraminate + CTP(3-)  (intracellular)
   Genes: Lepto7376_0082
   KEGG R04215

14. ATP:alpha-D-glucose-1-phosphate adenylyltransferase, EC 2.7.7.27
   H(+) + ATP + alpha-D-glucose 1-phosphate(2-) ⇌ diphosphate(3-) + ADP-D-glucose  (intracellular)
   Genes: Lepto7376_4505
   KEGG R00948

15. UTP:N-acetyl-alpha-D-glucosamine-1-phosphate uridylyltransferase, EC 2.7.7.23
   H(+) + diphosphate(3-) + UDP-N-acetyl-alpha-D-glucosamine(2-) ⇌ H(+) + UTP (3-) + N-acetyl-alpha-D-glucosamine 1-phosphate(2-)  (intracellular)
   Genes: Lepto7376_2772
   KEGG R00416

16. Acetyl-CoA:D-glucosamine-1-phosphate N-acetyltransferase, EC 2.3.1.157
   H(+) + CoA + N-acetyl-alpha-D-glucosamine 1-phosphate(2-) ⇌ acetyl-CoA(4-) + alpha-D-glucosamine 1-phosphate(1-)  (intracellular)
   Genes: Lepto7376_2772
   KEGG R05332

17. acetyl-CoA:D-glucosamine-6-phosphate N-acetyltransferase, EC 2.3.1.4
   H(+) + CoA + N-acetyl-D-glucosamine 6-phosphate ⇌ acetyl-CoA(4-) + 2-ammonio-2-deoxy-D-glucopyranose 6-phosphate(1-)  (intracellular)
   Genes: Lepto7376_1372
   KEGG R02058

18. L-glutamine:D-fructose-6-phosphate isomerase (deaminating), EC 2.6.1.16
   L-glutamine zwitterion + beta-D-fructofuranose 6-phosphate(2-) ⇌ 2-ammonio-2-deoxy-D-glucopyranose 6-phosphate(1-) + L-glutamate  (intracellular)
   Genes: Lepto7376_2232
   KEGG R00768

19. N-Acetyl-D-glucosamine-6-phosphate amidohydrolase, EC 3.5.1.25
   H2O + N-acetyl-D-glucosamine 6-phosphate ⇌ acetate + 2-ammonio-2-deoxy-D-glucopyranose 6-phosphate(1-)  (intracellular)
   Genes: Lepto7376_1372
   KEGG R02059

20. D-Glucosamine 1-phosphate 1,6-phosphomutase, EC 5.4.2.10, 5.4.2.2
   alpha-D-glucosamine 1-phosphate(1-) ⇌ 2-ammonio-2-deoxy-D-glucopyranose 6-phosphate(1-)  (intracellular)
   Genes: Lepto7376_1099
   KEGG R02060

21. D-glucosamine-6-phosphate aminohydrolase (ketol isomerizing), EC 3.5.99.6
   H2O + 2-ammonio-2-deoxy-D-glucopyranose 6-phosphate(1-) ⇌ NH4(+) + beta-D-fructofuranose 6-phosphate(2-)  (intracellular)
   Genes: Lepto7376_2232
   KEGG R00765

22. alpha-D-Glucose 6-phosphate ketol-isomerase, EC 5.3.1.9
   beta-D-fructofuranose 6-phosphate(2-) ⇌ alpha-D-glucose 6-phosphate(2-)  (intracellular)
   Genes: Lepto7376_4043
   KEGG R02740

23. ATP:alpha-D-glucose 6-phosphotransferase, EC 2.7.1.1, 2.7.1.2
   H(+) + alpha-D-glucose 6-phosphate(2-) + ADP ⇌ ATP + alpha-D-glucose  (intracellular)
   Genes: Lepto7376_3034
   KEGG R01786

24. Polyphosphate:D-glucose 6-phosphotransferase, EC 2.7.1.63
   an oligophosphate + alpha-D-glucose ⇌ an oligophosphate + alpha-D-glucose 6-phosphate(2-)  (intracellular)
   Genes: Lepto7376_3034
   KEGG R02189

25. ATP:D-fructose 6-phosphotransferase, EC 2.7.1.1, 2.7.1.4
   H(+) + ADP + beta-D-fructofuranose 6-phosphate(2-) ⇌ beta-D-fructofuranose + ATP  (intracellular)
   Genes: Lepto7376_2698
   KEGG R00760, R00867

26. UDP-N-acetyl-D-glucosamine 2-epimerase, EC 3.2.1.-, 3.2.1.183, 5.1.3.14
   H2O + UDP-N-acetyl-alpha-D-glucosamine(2-) ⇌ H(+) + UDP + N-acetyl-alpha-D-mannosamine  (intracellular)
   Genes: Lepto7376_0007
   KEGG R00414

27. UDP-6-sulfo-6-deoxyglucose sulfohydrolase, EC 3.13.1.1
   H2O + UDP-alpha-D-6-sulfoquinovose ⇌ UDP-D-glucose(2-) + HSO(3)(-)  (intracellular)
   Genes: Lepto7376_0932
   KEGG R05775

28. UDP-glucose 4-epimerase, EC 5.1.3.2
   UDP-D-glucose(2-) ⇌ UDP-alpha-D-galactose  (intracellular)
   Genes: Lepto7376_2832 or Lepto7376_4265
   KEGG R00291

29. UDP-N-acetyl-D-glucosamine 2-epimerase, EC 5.1.3.14
   UDP-N-acetyl-alpha-D-glucosamine(2-) ⇌ UDP-N-acetyl-alpha-D-mannosamine  (intracellular)
   Genes: Lepto7376_0007
   KEGG R00420

30. Phosphoenolpyruvate:UDP-N-acetyl-D-glucosamine 1-carboxyvinyl-transferase, EC 2.5.1.7
   UDP-N-acetyl-alpha-D-glucosamine(2-) + phosphoenolpyruvate ⇌ UDP-N-acetyl-3-O-(1-carboxylatovinyl)-alpha-D-glucosamine + phosphate  (intracellular)
   Genes: Lepto7376_3142
   KEGG R00660

31. N-Acetyl-D-glucosamine 6-phosphate 2-epimerase, EC 5.1.3.9
   N-acetyl-D-glucosamine 6-phosphate ⇌ N-acetyl-D-mannosamine-6-phosphate  (intracellular)
   Genes: Lepto7376_1741
   KEGG R02087

32. phosphoenolpyruvate:N-acetyl-D-mannosamine-6-phosphate C-(1-carboxyvinyl)transferase (phosphate-hydrolysing, 2-carboxy-2-oxoethyl-forming), EC 2.5.1.56, 2.5.1.57
   N-acetyl-D-mannosamine-6-phosphate + H2O + phosphoenolpyruvate ⇌ N-acetylneuraminate-9-phosphate + phosphate  (intracellular)
   Genes: Lepto7376_0064
   KEGG R04435

33. N-acetylmuramate 6-phosphate hydro-lyase (N-acetyl-D-glucosamine 6-phosphate forming), EC 4.2.1.126
   (R)-lactate + N-acetyl-D-glucosamine 6-phosphate ⇌ N-acetyl-beta-muramate 6-phosphate + H2O  (intracellular)
   Genes: Lepto7376_4198
   KEGG R08555

34. CDPglucose 4,6-hydro-lyase, EC 4.2.1.45
   CDP-4-dehydro-6-deoxy-D-glucose(2-) + H2O ⇌ CDP-D-glucose(2-)  (intracellular)
   Genes: Lepto7376_0535
   KEGG R02426

Genes: Lepto7376_4043, Lepto7376_3034, Lepto7376_1940, Lepto7376_2698, Lepto7376_1743, Lepto7376_2428, Lepto7376_0319, Lepto7376_1310, Lepto7376_0541, Lepto7376_2832, Lepto7376_4265, Lepto7376_2232, Lepto7376_0536, Lepto7376_4505, Lepto7376_2772, Lepto7376_0007, Lepto7376_0082, Lepto7376_1372, Lepto7376_1099, Lepto7376_0932, Lepto7376_3142, Lepto7376_0131, Lepto7376_0064, Lepto7376_1741, Lepto7376_4198, Lepto7376_0535

Subsystem: Amino sugar and nucleotide sugar metabolism